The Consensus Genome-Scale Metabolic Model of Yeast (hongzhonglu/digital_cell_course): C5-branched dibasic acid metabolism
Organism: Saccharomyces cerevisiae S288C
3 reactions and 2 genes.

- ATP + CoA + itaconate ⇌ ADP + itaconyl-CoA + phosphate in the mitochondrion. itaconate-CoA ligase (ADP-forming) (EC 6.2.1.5), encoded by LSC2 and LSC1. PMID 9874242.
- cis-aconitate ⇌ trans-aconitate in the mitochondrion. spontaneous cis-aconitate(3-) to trans-aconitate, no gene assigned. PMID 11329290.
- cis-aconitate ⇌ trans-aconitate in the cytoplasm. spontaneous cis-aconitate(3-) to trans-aconitate, no gene assigned. PMID 11329290.

Genes: LSC2, LSC1